Streptomycin biosynthesis in Campylobacter jejuni subsp. jejuni
Subsystem of 32022.895 (emmamglass/PATHGENN), a genome-scale metabolic model of Campylobacter jejuni subsp. jejuni. It holds 4 reactions and 4 genes.
The model file names no subsystems; reactions are grouped by the subsystem or pathway that their identifiers have in BiGG, VMH, KEGG or MetaCyc, so a group may be only a fragment of its pathway.
The model names genes by KEGG entries, such as cjy:QZ67_01569. These are probably homologs, not this organism's own genes.

reaction | equation | compartment | EC | gene rule | PMID
rxn02000_c: dTDP-4-dehydro-6-deoxy-D-glucose 3,5-epimerase | dTDP-4-oxo-6-deoxy-D-glucose ⇌ dTDP-4-oxo-L-rhamnose | cytosol | 5.1.3.13 | cjy:QZ67_01569 | -
rxn28001_c: Myo-Inositol-1(Or 4)-Monophosphatase | Inositol 3-phosphate + H2O → Phosphate + L-Inositol | cytosol | 3.1.3.25 | cje:Cj0128c | -
rxn00879_c: myo-Inositol:NAD+ 2-oxidoreductase | NAD + L-Inositol ⇌ 2-Inosose + NADH + H+ | cytosol | 1.1.1.18 | cspf:CSF_1180 | -
rxn33715_c: Dttp:Alpha-D-Glucose-1-Phosphate Thymidylyltransferase | Glucose-1-phosphate + TTP ⇌ PPi + dTDPglucose | cytosol | 2.7.7.24 | ttr:Tter_1304 | -

Genes: cjy:QZ67_01569, cje:Cj0128c, ttr:Tter_1304, cspf:CSF_1180